One subsystem of 469616.30 (emmamglass/Bacterial_Pathogens_GENRE_Database), a genome-scale metabolic model of Fusobacterium mortiferum ATCC 9817: 13 reactions and 8 genes.
The model file names no subsystems; reactions are grouped by the subsystem or pathway that their identifiers have in BiGG, VMH, KEGG or MetaCyc, so a group may be only a fragment of its pathway.
Identifiers like fmo:C4N19_11220 are KEGG genes, often of other species, which seem to stand in for this genome's matching genes.

- NADP + 2,3-Dihydroxy-isovalerate <=> NADPH + H+ + 2-Oxo-3-hydroxyisovalerate in the cytosol. (R)-2,3-Dihydroxy-3-methylbutanoate:NADP+ oxidoreductase (EC 1.1.1.86), encoded by fmo:C4N19_11220.
- (2S)-2-hydroxy-2-methyl-3-oxobutanoate <=> 2-Oxo-3-hydroxyisovalerate in the cytosol. (S)-2-Acetolactate methylmutase (EC 1.1.1.86, 5.4.99.3), encoded by fmo:C4N19_11220.
- 2,3-Dihydroxy-3-methylvalerate + NADP <=> NADPH + H+ + (R)-3-Hydroxy-3-methyl-2-oxopentanoate in the cytosol. (R)-2,3-Dihydroxy-3-methylpentanoate:NADP+ oxidoreductase (EC 1.1.1.86), encoded by fmo:C4N19_11220.
- 2-Aceto-2-hydroxybutanoate <=> (R)-3-Hydroxy-3-methyl-2-oxopentanoate in the cytosol. (S)-2-Aceto-2-hydroxybutanoate:NADP+ oxidoreductase (isomerizing) (EC 1.1.1.86, 5.4.99.3), encoded by fmo:C4N19_11220.
- D-Citramalate <=> H2O + Citraconate in the cytosol. (R)-2-Methylmalate Hydro-Lyase (EC 4.2.1.35), encoded by fmo:C4N19_11195 or fmo:C4N19_11200.
- Citraconate + H2O <=> D-erythro-3-Methylmalate in the cytosol. 2-methylmaleate hydratase, encoded by fmo:C4N19_11195 or fmo:C4N19_11200.
- 2-Isopropylmalate <=> 2-Isopropylmaleate + H2O in the cytosol. Isopropylmalate Isomerase (EC 4.2.1.33), encoded by fmo:C4N19_11195 or fmo:C4N19_11200.
- 3-Isopropylmalate <=> H2O + 2-Isopropylmaleate in the cytosol. Isopropylmalate Isomerase (EC 4.2.1.33), encoded by fmo:C4N19_11195 or fmo:C4N19_11200.
- 2,3-Dihydroxy-3-methylvalerate => 3MOP + H2O in the cytosol. Dihydroxy-Acid Dehydratase (EC 4.2.1.9), encoded by fmo:C4N19_11235 or fmo:C4N19_05730.
- Pyruvate + H+ + 2-Oxobutyrate <=> CO2 + 2-Aceto-2-hydroxybutanoate in the cytosol. Acetolactate Synthase (EC 2.2.1.6), encoded by fhw:RN87_01990 or fmo:C4N19_11230 or rub:GBA63_11955.
- 2 Pyruvate + H+ => CO2 + (2S)-2-hydroxy-2-methyl-3-oxobutanoate in the cytosol. (S)-2-acetolactate pyruvate-lyase (carboxylating) (EC 2.2.1.6, 4.1.3.18), encoded by fhw:RN87_01990 or fmo:C4N19_11230 or rub:GBA63_11955.
- (2S)-2-hydroxy-2-methyl-3-oxobutanoate + NADPH + H+ <=> (2R)-2,3-dihydroxy-3-methylbutanoate + NADP in the cytosol. (R)-2,3-Dihydroxy-3-methylbutanoate:NADP+ oxidoreductase (isomerizing) (EC 1.1.1.86), encoded by fmo:C4N19_11220.
- (2R)-2,3-dihydroxy-3-methylbutanoate => 3-Methyl-2-oxobutanoate + H2O in the cytosol. (R)-2,3-Dihydroxy-3-methylbutanoate hydro-lyase (EC 4.2.1.9), encoded by fmo:C4N19_11235 or fmo:C4N19_05730.

Genes: fmo:C4N19_11220, fmo:C4N19_11195, fmo:C4N19_11200, fmo:C4N19_11235, fmo:C4N19_05730, fhw:RN87_01990, fmo:C4N19_11230, rub:GBA63_11955

Subsystem: Valine, leucine and isoleucine biosynthesis